Biosynthesis of cofactors - Deinococcus actinosclerus
KEGG pathway dab01240
Organism: Deinococcus actinosclerus (Prokaryotes > Bacteria > Deinococcota > Deinococcus)
Projected from a reference pathway through KEGG orthologs, so not all of it need apply to this organism.
Class: Pathway map

Menaquinone biosynthesis, futalosine pathway (module M00930, complete in this genome)
(1) Chorismate => 3-[(1-Carboxyvinyl)oxy]benzoate. Chorismate <=> 3-[(1-Carboxyvinyl)oxy]benzoate + H2O (R10666, EC 4.2.1.151). Catalysed by chorismate dehydratase: AUC44_14920.
(2) 3-[(1-Carboxyvinyl)oxy]benzoate => 6-Amino-6-deoxyfutalosine. S-Adenosyl-L-methionine + 3-[(1-Carboxyvinyl)oxy]benzoate + H2O <=> 6-Amino-6-deoxyfutalosine + L-Methionine + HCO3- (R10667, EC 2.5.1.120). Catalysed by aminodeoxyfutalosine synthase: AUC44_14910.
(3) 6-Amino-6-deoxyfutalosine => Futalosine. 6-Amino-6-deoxyfutalosine + H2O <=> Futalosine + Ammonia (R10695, EC 3.5.4.40). Catalysed by aminodeoxyfutalosine deaminase: AUC44_09450.
(4) Futalosine => Dehypoxanthine futalosine. Futalosine + H2O <=> Dehypoxanthine futalosine + Hypoxanthine (R08587, EC 3.2.2.26). Catalysed by futalosine hydrolase: AUC44_11995.
(5) Dehypoxanthine futalosine => Cyclic dehypoxanthine futalosine. Dehypoxanthine futalosine + S-Adenosyl-L-methionine <=> Cyclic dehypoxanthine futalosine + 5'-Deoxyadenosine + L-Methionine (R08588, EC 1.21.98.1). Catalysed by cyclic dehypoxanthinyl futalosine synthase: AUC44_06185.
(6) Cyclic dehypoxanthine futalosine => 1,4-Dihydroxy-6-naphthoate. Cyclic dehypoxanthine futalosine <=> 1,4-Dihydroxy-6-naphthoate + Glycerone (R08589, EC 4.1.99.29). Catalysed by 5,8-dihydroxy-2-naphthoate synthase: AUC44_04225.

Pyrimidine ribonucleotide biosynthesis, UMP => UDP/UTP,CDP/CTP (module M00052, complete in this genome)
(1) UMP <=> UDP. ATP + UMP <=> ADP + UDP (R00158, EC 2.7.4.22). Catalysed by uridylate kinase: pyrH (AUC44_09545).
(2) UDP <=> UTP. ATP + UDP <=> ADP + UTP (R00156, EC 2.7.4.6). Catalysed by nucleoside-diphosphate kinase: AUC44_12875.
(3) UTP => CTP. ATP + UTP + Ammonia <=> ADP + Orthophosphate + CTP (R00571, EC 6.3.4.2). Catalysed by CTP synthase: pyrG (AUC44_04690). Alternatively: ATP + UTP + L-Glutamine + H2O <=> ADP + Orthophosphate + CTP + L-Glutamate (R00573, EC 6.3.4.2). Catalysed by CTP synthase: pyrG.
(4) CTP <=> CDP. ATP + CDP <=> ADP + CTP (R00570, EC 2.7.4.6). Catalysed by nucleoside-diphosphate kinase: AUC44_12875.

Coenzyme A biosynthesis, pantothenate => CoA (module M00120, complete in this genome)
(1) Pantothenate => D-4'-Phosphopantothenate. ATP + Pantothenate <=> ADP + D-4'-Phosphopantothenate (R03018, EC 2.7.1.33). Catalysed by type III pantothenate kinase: AUC44_03360.
(2) D-4'-Phosphopantothenate => (R)-4'-Phosphopantothenoyl-L-cysteine. CTP + D-4'-Phosphopantothenate + L-Cysteine <=> CMP + Diphosphate + (R)-4'-Phosphopantothenoyl-L-cysteine (R04231, EC 6.3.2.5). Catalysed by phosphopantothenoylcysteine decarboxylase / phosphopantothenate---cysteine ligase: AUC44_15400.
(3) (R)-4'-Phosphopantothenoyl-L-cysteine => Pantetheine 4'-phosphate. (R)-4'-Phosphopantothenoyl-L-cysteine <=> Pantetheine 4'-phosphate + CO2 (R03269, EC 4.1.1.36). Catalysed by phosphopantothenoylcysteine decarboxylase / phosphopantothenate---cysteine ligase: AUC44_15400.
(4) Pantetheine 4'-phosphate => Dephospho-CoA. ATP + Pantetheine 4'-phosphate <=> Diphosphate + Dephospho-CoA (R03035, EC 2.7.7.3). Catalysed by pantetheine-phosphate adenylyltransferase: AUC44_15375.
(5) Dephospho-CoA => CoA. ATP + Dephospho-CoA <=> ADP + CoA (R00130, EC 2.7.1.24). Catalysed by dephospho-CoA kinase: AUC44_11530.

Molybdenum cofactor biosynthesis, GTP => molybdenum cofactor (module M00880, complete in this genome)
(1) GTP => (8S)-3',8-Cyclo-7,8-dihydroguanosine 5'-triphosphate. GTP + S-Adenosyl-L-methionine + Reduced acceptor <=> (8S)-3',8-Cyclo-7,8-dihydroguanosine 5'-triphosphate + 5'-Deoxyadenosine + L-Methionine + Acceptor (R09394, EC 4.1.99.22). Catalysed by GTP 3',8-cyclase: AUC44_13280.
(2) (8S)-3',8-Cyclo-7,8-dihydroguanosine 5'-triphosphate => Precursor Z. (8S)-3',8-Cyclo-7,8-dihydroguanosine 5'-triphosphate + H2O <=> Precursor Z + Diphosphate (R11372, EC 4.6.1.17). Catalysed by cyclic pyranopterin monophosphate synthase: AUC44_15030.
(3) Precursor Z => Molybdopterin. Precursor Z + 2 Thiocarboxy-[sulfur-carrier protein] <=> Molybdopterin + 2 Sulfur-carrier protein (R09395, EC 2.8.1.12). Catalysed by MoaE-MoaD fusion protein: AUC44_01915.
(4) Molybdopterin => Adenylated molybdopterin. ATP + Molybdopterin <=> Diphosphate + Adenylated molybdopterin (R09726, EC 2.7.7.75). Catalysed by molybdopterin adenylyltransferase: AUC44_09415.
(5) Adenylated molybdopterin => Molybdoenzyme molybdenum cofactor. Adenylated molybdopterin + Molybdate <=> Molybdoenzyme molybdenum cofactor + AMP + H2O (R09735, EC 2.10.1.1). Catalysed by molybdopterin molybdotransferase: AUC44_11295.

Adenine ribonucleotide biosynthesis, IMP => ADP,ATP (module M00049, complete in this genome)
(1) IMP => N6-(1,2-Dicarboxyethyl)-AMP. GTP + IMP + L-Aspartate <=> GDP + Orthophosphate + N6-(1,2-Dicarboxyethyl)-AMP (R01135, EC 6.3.4.4). Catalysed by adenylosuccinate synthase: AUC44_12200.
(2) N6-(1,2-Dicarboxyethyl)-AMP => AMP. N6-(1,2-Dicarboxyethyl)-AMP <=> Fumarate + AMP (R01083, EC 4.3.2.2). Catalysed by adenylosuccinate lyase: AUC44_06875.
(3) AMP => ADP. ATP + AMP <=> 2 ADP (R00127, EC 2.7.4.3). Catalysed by adenylate kinase: AUC44_12990.
(4) ADP => ATP. ATP + NDP <=> ADP + Nucleoside triphosphate (R00331, EC 2.7.4.6). Catalysed by nucleoside-diphosphate kinase: AUC44_12875.

Lipoic acid biosynthesis, plants and bacteria, octanoyl-ACP => dihydrolipoyl-E2/H (module M00881, complete in this genome)
(1) Octanoyl-[acp] => [Lipoyl-carrier protein E2]-N6-octanoyl-L-lysine. Octanoyl-[acp] + Lipoyl-carrier protein E2 <=> [Lipoyl-carrier protein E2]-N6-octanoyl-L-lysine + Acyl-carrier protein (R12427, EC 2.3.1.181). Catalysed by lipoyl(octanoyl) transferase: AUC44_04270.
(2) [Lipoyl-carrier protein E2]-N6-octanoyl-L-lysine => Enzyme N6-(dihydrolipoyl)lysine. [Lipoyl-carrier protein E2]-N6-octanoyl-L-lysine + [Fe-S] cluster scaffold protein carrying a [4Fe-4S]2+ cluster + 2 S-Adenosyl-L-methionine + 2 Reduced [2Fe-2S] ferredoxin + 8 H+ <=> Enzyme N6-(dihydrolipoyl)lysine + [Fe-S] cluster scaffold protein + 2 Hydrogen sulfide + 4 Fe2+ + 2 L-Methionine + 2 5'-Deoxyadenosine + 2 Oxidized [2Fe-2S] ferredoxin (R12423, EC 2.8.1.8). Catalysed by lipoyl synthase: AUC44_04265.
(3) From the substrate of step 1: Octanoyl-[acp] => [Glycine cleavage system H]-N6-octanoyl-L-lysine. Octanoyl-[acp] + Glycine cleavage system H <=> [Glycine cleavage system H]-N6-octanoyl-L-lysine + Acyl-carrier protein (R12428, EC 2.3.1.181). Catalysed by lipoyl(octanoyl) transferase: AUC44_04270.
(4) [Glycine cleavage system H]-N6-octanoyl-L-lysine => Dihydrolipoylprotein. [Glycine cleavage system H]-N6-octanoyl-L-lysine + [Fe-S] cluster scaffold protein carrying a [4Fe-4S]2+ cluster + 2 S-Adenosyl-L-methionine + 2 Reduced [2Fe-2S] ferredoxin + 8 H+ <=> Dihydrolipoylprotein + [Fe-S] cluster scaffold protein + 2 Hydrogen sulfide + 4 Fe2+ + 2 L-Methionine + 2 5'-Deoxyadenosine + 2 Oxidized [2Fe-2S] ferredoxin (R12424, EC 2.8.1.8). Catalysed by lipoyl synthase: AUC44_04265.

Heme biosynthesis, plants and bacteria, glutamate => heme (module M00121, partly present)
(1) L-Glutamate => L-Glutamyl-tRNA(Glu). tRNA(Glu) + L-Glutamate + ATP <=> L-Glutamyl-tRNA(Glu) + Diphosphate + AMP (R05578, EC 6.1.1.17). Catalysed by glutamyl-tRNA synthetase: AUC44_07980, AUC44_12815.
(2) L-Glutamyl-tRNA(Glu) => (S)-4-Amino-5-oxopentanoate. L-Glutamyl-tRNA(Glu) + NADPH + H+ <=> (S)-4-Amino-5-oxopentanoate + tRNA(Glu) + NADP+ (R04109, EC 1.2.1.70). Catalysed by glutamyl-tRNA reductase: AUC44_03270.
(3) (S)-4-Amino-5-oxopentanoate => 5-Aminolevulinate. 5-Aminolevulinate <=> (S)-4-Amino-5-oxopentanoate (R02272, EC 5.4.3.8). Catalysed by glutamate-1-semialdehyde 2,1-aminomutase: AUC44_04945.
(4) 5-Aminolevulinate => Porphobilinogen. 2 5-Aminolevulinate <=> Porphobilinogen + 2 H2O (R00036, EC 4.2.1.24). Catalysed by porphobilinogen synthase: AUC44_05765.
(5) Porphobilinogen => Hydroxymethylbilane. 4 Porphobilinogen + H2O <=> Hydroxymethylbilane + 4 Ammonia (R00084, EC 2.5.1.61). Catalysed by hydroxymethylbilane synthase: AUC44_14855.
(6) Hydroxymethylbilane => Uroporphyrinogen III. Hydroxymethylbilane <=> Uroporphyrinogen III + H2O (R03165, EC 4.2.1.75). Catalysed by uroporphyrinogen III methyltransferase / synthase: AUC44_03260.
(7) Uroporphyrinogen III => Coproporphyrinogen III. Uroporphyrinogen III <=> Coproporphyrinogen III + 4 CO2 (R03197, EC 4.1.1.37). Catalysed by uroporphyrinogen decarboxylase: AUC44_08980.
(8) Coproporphyrinogen III => Protoporphyrinogen IX. Reaction R03220 or R06895. No gene is listed for this step.
(9) Protoporphyrinogen IX => Protoporphyrin. Protoporphyrinogen IX + 3 Oxygen <=> Protoporphyrin + 3 Hydrogen peroxide (R03222, EC 1.3.3.4). Catalysed by protoporphyrinogen/coproporphyrinogen III oxidase: AUC44_08990.
(10) Protoporphyrin => Heme. Protoporphyrin + Fe2+ <=> Heme + 2 H+ (R00310, EC 4.98.1.1). Catalysed by protoporphyrin/coproporphyrin ferrochelatase: AUC44_08985.

Riboflavin biosynthesis, plants and bacteria, GTP => riboflavin/FMN/FAD (module M00125, partly present)
(1) GTP => 2,5-Diamino-6-(5-phospho-D-ribosylamino)pyrimidin-4(3H)-one. GTP + 4 H2O <=> Formate + 2,5-Diamino-6-(5-phospho-D-ribosylamino)pyrimidin-4(3H)-one + 2 Orthophosphate (R00425, EC 3.5.4.25). Catalysed by 3,4-dihydroxy 2-butanone 4-phosphate synthase / GTP cyclohydrolase II: AUC44_14095.
(2) 2,5-Diamino-6-(5-phospho-D-ribosylamino)pyrimidin-4(3H)-one => 5-Amino-6-(5'-phosphoribosylamino)uracil. 2,5-Diamino-6-(5-phospho-D-ribosylamino)pyrimidin-4(3H)-one + H2O <=> 5-Amino-6-(5'-phosphoribosylamino)uracil + Ammonia (R03459, EC 3.5.4.26). Catalysed by diaminohydroxyphosphoribosylaminopyrimidine deaminase / 5-amino-6-(5-phosphoribosylamino)uracil reductase: AUC44_14105.
(3) 5-Amino-6-(5'-phosphoribosylamino)uracil => 5-Amino-6-(5'-phospho-D-ribitylamino)uracil. 5-Amino-6-(5'-phospho-D-ribitylamino)uracil + NADP+ <=> 5-Amino-6-(5'-phosphoribosylamino)uracil + NADPH + H+ (R03458, EC 1.1.1.193). Catalysed by diaminohydroxyphosphoribosylaminopyrimidine deaminase / 5-amino-6-(5-phosphoribosylamino)uracil reductase: AUC44_14105.
(4) 5-Amino-6-(5'-phospho-D-ribitylamino)uracil => 5-Amino-6-(1-D-ribitylamino)uracil. Reaction R07280. No gene is listed for this step.
(5) New starting compound: D-Ribulose 5-phosphate => L-3,4-Dihydroxybutan-2-one 4-phosphate. D-Ribulose 5-phosphate <=> L-3,4-Dihydroxybutan-2-one 4-phosphate + Formate (R07281, EC 4.1.99.12). Catalysed by 3,4-dihydroxy 2-butanone 4-phosphate synthase / GTP cyclohydrolase II: AUC44_14095.
(6) 5-Amino-6-(1-D-ribitylamino)uracil + L-3,4-Dihydroxybutan-2-one 4-phosphate => 6,7-Dimethyl-8-(D-ribityl)lumazine. 5-Amino-6-(1-D-ribitylamino)uracil + L-3,4-Dihydroxybutan-2-one 4-phosphate <=> 6,7-Dimethyl-8-(D-ribityl)lumazine + 2 H2O + Orthophosphate (R04457, EC 2.5.1.78). Catalysed by 6,7-dimethyl-8-ribityllumazine synthase: AUC44_14090.
(7) 6,7-Dimethyl-8-(D-ribityl)lumazine => Riboflavin. 2 6,7-Dimethyl-8-(D-ribityl)lumazine <=> Riboflavin + 5-Amino-6-(1-D-ribitylamino)uracil (R00066, EC 2.5.1.9). Catalysed by riboflavin synthase: AUC44_14100.
(8) Riboflavin => FMN. ATP + Riboflavin <=> ADP + FMN (R00549, EC 2.7.1.26). Catalysed by riboflavin kinase / FMN adenylyltransferase: AUC44_04235.
(9) FMN => FAD. ATP + FMN <=> Diphosphate + FAD (R00161, EC 2.7.7.2). Catalysed by riboflavin kinase / FMN adenylyltransferase: AUC44_04235.

Pimeloyl-ACP biosynthesis, BioC-BioH pathway, malonyl-ACP => pimeloyl-ACP (module M00572, partly present)
(1) Malonyl-[acyl-carrier protein] => Malonyl-[acp] methyl ester. Reaction R09543. No gene is listed for this step.
(2) Malonyl-[acp] methyl ester => 3-Ketoglutaryl-[acp] methyl ester. Malonyl-[acp] methyl ester + Malonyl-[acyl-carrier protein] <=> 3-Ketoglutaryl-[acp] methyl ester + CO2 + Acyl-carrier protein (R10115, EC 2.3.1.179). Catalysed by 3-oxoacyl-[acyl-carrier-protein] synthase II: AUC44_12410.
(3) 3-Ketoglutaryl-[acp] methyl ester => 3-Hydroxyglutaryl-[acp] methyl ester. 3-Ketoglutaryl-[acp] methyl ester + NADPH + H+ <=> 3-Hydroxyglutaryl-[acp] methyl ester + NADP+ (R10116, EC 1.1.1.100). Catalysed by 3-oxoacyl-[acyl-carrier protein] reductase: AUC44_03460, AUC44_03625, AUC44_12400.
(4) 3-Hydroxyglutaryl-[acp] methyl ester => Enoylglutaryl-[acp] methyl ester. 3-Hydroxyglutaryl-[acp] methyl ester <=> Enoylglutaryl-[acp] methyl ester + H2O (R10117, EC 4.2.1.59). Catalysed by 3-hydroxyacyl-[acyl-carrier-protein] dehydratase: AUC44_08135.
(5) Enoylglutaryl-[acp] methyl ester => Glutaryl-[acp] methyl ester. Enoylglutaryl-[acp] methyl ester + NADPH + H+ <=> Glutaryl-[acp] methyl ester + NADP+ (R10118, EC 1.3.1.10). Catalysed by enoyl-[acyl-carrier protein] reductase I: AUC44_01060.
(6) Glutaryl-[acp] methyl ester => 3-Ketopimeloyl-[acp] methyl ester. Glutaryl-[acp] methyl ester + Malonyl-[acyl-carrier protein] <=> 3-Ketopimeloyl-[acp] methyl ester + CO2 + Acyl-carrier protein (R10119, EC 2.3.1.179). Catalysed by 3-oxoacyl-[acyl-carrier-protein] synthase II: AUC44_12410.
(7) 3-Ketopimeloyl-[acp] methyl ester => 3-Hydroxypimeloyl-[acp] methyl ester. 3-Ketopimeloyl-[acp] methyl ester + NADPH + H+ <=> 3-Hydroxypimeloyl-[acp] methyl ester + NADP+ (R10120, EC 1.1.1.100). Catalysed by 3-oxoacyl-[acyl-carrier protein] reductase: AUC44_03460, AUC44_03625, AUC44_12400.
(8) 3-Hydroxypimeloyl-[acp] methyl ester => Enoylpimeloyl-[acp] methyl ester. 3-Hydroxypimeloyl-[acp] methyl ester <=> Enoylpimeloyl-[acp] methyl ester + H2O (R10121, EC 4.2.1.59). Catalysed by 3-hydroxyacyl-[acyl-carrier-protein] dehydratase: AUC44_08135.
(9) Enoylpimeloyl-[acp] methyl ester => Pimeloyl-[acyl-carrier protein] methyl ester. Enoylpimeloyl-[acp] methyl ester + NADPH + H+ <=> Pimeloyl-[acyl-carrier protein] methyl ester + NADP+ (R10122, EC 1.3.1.10). Catalysed by enoyl-[acyl-carrier protein] reductase I: AUC44_01060.
(10) Pimeloyl-[acyl-carrier protein] methyl ester => Pimeloyl-[acyl-carrier protein]. Reaction R09725. No gene is listed for this step.

Heme biosynthesis, bacteria, glutamyl-tRNA => coproporphyrin III => heme (module M00926, partly present)
(1) L-Glutamyl-tRNA(Glu) => (S)-4-Amino-5-oxopentanoate. Reaction R04109 (AUC44_03270), as in step 2 of module M00121.
(2) (S)-4-Amino-5-oxopentanoate => 5-Aminolevulinate. Reaction R02272 (AUC44_04945), as in step 3 of module M00121.
(3) 5-Aminolevulinate => Porphobilinogen. Reaction R00036 (AUC44_05765), as in step 4 of module M00121.
(4) Porphobilinogen => Hydroxymethylbilane. Reaction R00084 (AUC44_14855), as in step 5 of module M00121.
(5) Hydroxymethylbilane => Uroporphyrinogen III. Reaction R03165 (AUC44_03260), as in step 6 of module M00121.
(6) Uroporphyrinogen III => Coproporphyrinogen III. Reaction R03197 (AUC44_08980), as in step 7 of module M00121.
(7) Coproporphyrinogen III => Coproporphyrin III. Coproporphyrinogen III + 3 Oxygen <=> Coproporphyrin III + 3 Hydrogen peroxide (R04178, EC 1.3.3.15). Catalysed by protoporphyrinogen/coproporphyrinogen III oxidase: AUC44_08990.
(8) Coproporphyrin III => Fe-coproporphyrin III. Fe-coproporphyrin III + 2 H+ <=> Coproporphyrin III + Fe2+ (R11329, EC 4.99.1.9). Catalysed by protoporphyrin/coproporphyrin ferrochelatase: AUC44_08985.
(9) Fe-coproporphyrin III => Heme. Reaction R11522. No gene is listed for this step.

Siroheme biosynthesis, glutamyl-tRNA => siroheme (module M00846, partly present)
(1) L-Glutamyl-tRNA(Glu) => (S)-4-Amino-5-oxopentanoate. Reaction R04109 (AUC44_03270), as in step 2 of module M00121.
(2) (S)-4-Amino-5-oxopentanoate => 5-Aminolevulinate. Reaction R02272 (AUC44_04945), as in step 3 of module M00121.
(3) 5-Aminolevulinate => Porphobilinogen. Reaction R00036 (AUC44_05765), as in step 4 of module M00121.
(4) Porphobilinogen => Hydroxymethylbilane. Reaction R00084 (AUC44_14855), as in step 5 of module M00121.
(5) Hydroxymethylbilane => Uroporphyrinogen III. Reaction R03165 (AUC44_03260), as in step 6 of module M00121.
(6) Uroporphyrinogen III => Precorrin 2. 2 S-Adenosyl-L-methionine + Uroporphyrinogen III <=> 2 S-Adenosyl-L-homocysteine + Precorrin 2 (R03194, EC 2.1.1.107). Catalysed by uroporphyrinogen III methyltransferase / synthase: AUC44_03260.
(7) Precorrin 2 => Sirohydrochlorin. Precorrin 2 + NAD+ <=> Sirohydrochlorin + NADH + H+ (R03947, EC 1.3.1.76). Catalysed by precorrin-2 dehydrogenase: AUC44_03265.
(8) Sirohydrochlorin => Siroheme. Reaction R02864. No gene is listed for this step.

Tetrahydrofolate biosynthesis, mediated by ribA and trpF, GTP => THF (module M00840, partly present)
(1) GTP => 2,5-Diamino-6-(5-phospho-D-ribosylamino)pyrimidin-4(3H)-one. Reaction R00425 (AUC44_14095), as in step 1 of module M00125.
(2) 2,5-Diamino-6-(5-phospho-D-ribosylamino)pyrimidin-4(3H)-one => Dihydroneopterin phosphate. Reaction R11072. No gene is listed for this step.
(3) Dihydroneopterin phosphate => 7,8-Dihydroneopterin. Reaction R04621. No gene is listed for this step.
(4) 7,8-Dihydroneopterin => 6-(Hydroxymethyl)-7,8-dihydropterin. 7,8-Dihydroneopterin <=> Glycolaldehyde + 6-(Hydroxymethyl)-7,8-dihydropterin (R03504, EC 4.1.2.25). Catalysed by 7,8-dihydroneopterin aldolase/epimerase/oxygenase: AUC44_02665.
(5) 6-(Hydroxymethyl)-7,8-dihydropterin => 6-Hydroxymethyl-7,8-dihydropterin diphosphate. ATP + 6-(Hydroxymethyl)-7,8-dihydropterin <=> AMP + 6-Hydroxymethyl-7,8-dihydropterin diphosphate (R03503, EC 2.7.6.3). Catalysed by 2-amino-4-hydroxy-6-hydroxymethyldihydropteridine diphosphokinase: AUC44_02670.
(6) From the product of step 4: 6-(Hydroxymethyl)-7,8-dihydropterin => Dihydropteroate. 6-(Hydroxymethyl)-7,8-dihydropterin + 4-Aminobenzoate <=> Dihydropteroate + H2O (R03066, EC 2.5.1.15). Catalysed by dihydropteroate synthase: AUC44_02660.
(7) From the product of step 5: 6-Hydroxymethyl-7,8-dihydropterin diphosphate => Dihydropteroate. 6-Hydroxymethyl-7,8-dihydropterin diphosphate + 4-Aminobenzoate <=> Diphosphate + Dihydropteroate (R03067, EC 2.5.1.15). Catalysed by dihydropteroate synthase: AUC44_02660.
(8) Dihydropteroate => Dihydrofolate. ATP + Dihydropteroate + L-Glutamate <=> ADP + Orthophosphate + Dihydrofolate (R02237, EC 6.3.2.12, 6.3.2.17). Catalysed by dihydrofolate synthase / folylpolyglutamate synthase: AUC44_15055.
(9) Dihydrofolate <=> Tetrahydrofolate. Tetrahydrofolate + NAD+ <=> Dihydrofolate + NADH + H+ (R00936, EC 1.5.1.3). Catalysed by dihydrofolate reductase: AUC44_15925. Alternatively: Tetrahydrofolate + NADP+ <=> Dihydrofolate + NADPH + H+ (R00939, EC 1.5.1.3). Catalysed by dihydrofolate reductase: AUC44_15925.

De novo pyrimidine biosynthesis, glutamine (+ PRPP) => UMP (module M00051, partly present)
(1) L-Glutamine => Carbamoyl phosphate. 2 ATP + L-Glutamine + HCO3- + H2O <=> 2 ADP + Orthophosphate + L-Glutamate + Carbamoyl phosphate (R00575, EC 6.3.5.5). Catalysed by carbamoyl-phosphate synthase small subunit: AUC44_00870.
(2) Carbamoyl phosphate => N-Carbamoyl-L-aspartate. Carbamoyl phosphate + L-Aspartate <=> Orthophosphate + N-Carbamoyl-L-aspartate (R01397, EC 2.1.3.2). Catalysed by aspartate carbamoyltransferase catalytic subunit: AUC44_12150.
(3) N-Carbamoyl-L-aspartate => (S)-Dihydroorotate. (S)-Dihydroorotate + H2O <=> N-Carbamoyl-L-aspartate (R01993, EC 3.5.2.3). Catalysed by dihydroorotase: AUC44_12160.
(4) (S)-Dihydroorotate => Orotate. (S)-Dihydroorotate + Quinone <=> Orotate + Hydroquinone (R01868, EC 1.3.5.2). Catalysed by dihydroorotate dehydrogenase: AUC44_13825.
(5) Orotate + 5-Phospho-alpha-D-ribose 1-diphosphate => Orotidine 5'-phosphate. Orotidine 5'-phosphate + Diphosphate <=> Orotate + 5-Phospho-alpha-D-ribose 1-diphosphate (R01870, EC 2.4.2.10). Catalysed by orotate phosphoribosyltransferase: AUC44_01515.
(6) Orotidine 5'-phosphate => UMP. Orotidine 5'-phosphate <=> UMP + CO2 (R00965, EC 4.1.1.23). Catalysed by orotidine-5'-phosphate decarboxylase: AUC44_09045.

NAD biosynthesis, aspartate => quinolinate => NAD (module M00115, partly present)
(1) L-Aspartate => Iminoaspartate. L-Aspartate + Oxygen <=> Iminoaspartate + Hydrogen peroxide (R00481, EC 1.4.3.16). Catalysed by L-aspartate oxidase: AUC44_07695.
(2) Iminoaspartate => Quinolinate. Quinolinate + 2 H2O + Orthophosphate <=> Iminoaspartate + Glycerone phosphate (R04292, EC 2.5.1.72). Catalysed by quinolinate synthase: AUC44_07685.
(3) Quinolinate => Nicotinate D-ribonucleotide. Nicotinate D-ribonucleotide + Diphosphate + CO2 <=> Quinolinate + 5-Phospho-alpha-D-ribose 1-diphosphate (R03348, EC 2.4.2.19). Catalysed by nicotinate-nucleotide pyrophosphorylase (carboxylating): AUC44_07690.
(4) Nicotinate D-ribonucleotide => Deamino-NAD+. Reaction R03005. No gene is listed for this step.
(5) Deamino-NAD+ => NAD+. ATP + Deamino-NAD+ + Ammonia <=> AMP + Diphosphate + NAD+ (R00189, EC 6.3.1.5). Catalysed by NAD+ synthase: AUC44_10430.

Pantothenate biosynthesis, valine/L-aspartate => pantothenate (module M00119, partly present)
(1) L-Valine <=> 3-Methyl-2-oxobutanoic acid. L-Valine + 2-Oxoglutarate <=> 3-Methyl-2-oxobutanoic acid + L-Glutamate (R01214, EC 2.6.1.42). Catalysed by branched-chain amino acid aminotransferase: AUC44_11405.
(2) 3-Methyl-2-oxobutanoic acid => 2-Dehydropantoate. 5,10-Methylenetetrahydrofolate + 3-Methyl-2-oxobutanoic acid + H2O <=> Tetrahydrofolate + 2-Dehydropantoate (R01226, EC 2.1.2.11). Catalysed by 3-methyl-2-oxobutanoate hydroxymethyltransferase: AUC44_14645.
(3) 2-Dehydropantoate => (R)-Pantoate. Reaction R02472. No gene is listed for this step.
(4) New starting compound: L-Aspartate => beta-Alanine. L-Aspartate <=> beta-Alanine + CO2 (R00489, EC 4.1.1.11). Catalysed by aspartate 1-decarboxylase: AUC44_10540.
(5) (R)-Pantoate + beta-Alanine => Pantothenate. ATP + (R)-Pantoate + beta-Alanine <=> AMP + Diphosphate + Pantothenate (R02473, EC 6.3.2.1). Catalysed by pantoate--beta-alanine ligase: AUC44_07285.

C1-unit interconversion, prokaryotes (module M00140, partly present)
(1) Tetrahydrofolate => 5,10-Methylenetetrahydrofolate. 5,10-Methylenetetrahydrofolate + Glycine + H2O <=> Tetrahydrofolate + L-Serine (R00945, EC 2.1.2.1). Catalysed by glycine hydroxymethyltransferase: glyA (AUC44_02450).
(2) 5,10-Methylenetetrahydrofolate <=> 5,10-Methenyltetrahydrofolate. 5,10-Methylenetetrahydrofolate + NADP+ <=> 5,10-Methenyltetrahydrofolate + NADPH (R01220, EC 1.5.1.5). Catalysed by methylenetetrahydrofolate dehydrogenase (NADP+) / methenyltetrahydrofolate cyclohydrolase: AUC44_09625.
(3) 5,10-Methenyltetrahydrofolate <=> 10-Formyltetrahydrofolate. 5,10-Methenyltetrahydrofolate + H2O <=> 10-Formyltetrahydrofolate + H+ (R01655, EC 3.5.4.9). Catalysed by methylenetetrahydrofolate dehydrogenase (NADP+) / methenyltetrahydrofolate cyclohydrolase: AUC44_09625.
(4) 10-Formyltetrahydrofolate => Tetrahydrofolate. Reaction R00943. No gene is listed for this step.

Thiamine biosynthesis, archaea, AIR (+ NAD+) => TMP/TPP (module M00896, partly present)
(1) Glycine + NAD+ => ADP-5-ethyl-4-methylthiazole-2-carboxylate. Reaction R12026. No gene is listed for this step.
(2) ADP-5-ethyl-4-methylthiazole-2-carboxylate => 2-(2-Carboxy-4-methylthiazol-5-yl)ethyl phosphate. Reaction R10711. No gene is listed for this step.
(3) New starting compound: Aminoimidazole ribotide => 4-Amino-2-methyl-5-(phosphooxymethyl)pyrimidine. Aminoimidazole ribotide + S-Adenosyl-L-methionine <=> 4-Amino-2-methyl-5-(phosphooxymethyl)pyrimidine + 5'-Deoxyadenosine + L-Methionine + Formate + CO (R03472, EC 4.1.99.17). Catalysed by phosphomethylpyrimidine synthase: AUC44_01100.
(4) 4-Amino-2-methyl-5-(phosphooxymethyl)pyrimidine => 4-Amino-5-hydroxymethyl-2-methylpyrimidine diphosphate. ATP + 4-Amino-2-methyl-5-(phosphooxymethyl)pyrimidine <=> ADP + 4-Amino-5-hydroxymethyl-2-methylpyrimidine diphosphate (R04509, EC 2.7.4.7). Catalysed by hydroxymethylpyrimidine/phosphomethylpyrimidine kinase: AUC44_01125.
(5) 4-Amino-5-hydroxymethyl-2-methylpyrimidine diphosphate + 2-(2-Carboxy-4-methylthiazol-5-yl)ethyl phosphate => Thiamin monophosphate. 4-Amino-5-hydroxymethyl-2-methylpyrimidine diphosphate + 2-(2-Carboxy-4-methylthiazol-5-yl)ethyl phosphate <=> Thiamin monophosphate + Diphosphate + CO2 (R10712, EC 2.5.1.3). Catalysed by thiamine-phosphate pyrophosphorylase: AUC44_01105.
(6) Thiamin monophosphate => Thiamin diphosphate. Reaction R00617. No gene is listed for this step.

Further reactions
* Sirohydrochlorin => Cobalt-sirohydrochlorin. Sirohydrochlorin + Cobalt ion <=> Cobalt-sirohydrochlorin + 2 H+ (R05807, EC 4.99.1.3). Catalysed by sirohydrochlorin cobaltochelatase: AUC44_14355.
* (1R,6R)-6-Hydroxy-2-succinylcyclohexa-2,4-diene-1-carboxylate => 2-Succinylbenzoate. 2-Succinylbenzoate + H2O <=> (1R,6R)-6-Hydroxy-2-succinylcyclohexa-2,4-diene-1-carboxylate (R04031, EC 4.2.1.113). Catalysed by o-succinylbenzoate synthase: AUC44_02640.
* 1,4-Dihydroxy-2-naphthoyl-CoA => 1,4-Dihydroxy-2-naphthoate. 1,4-Dihydroxy-2-naphthoyl-CoA + H2O <=> 1,4-Dihydroxy-2-naphthoate + CoA (R07262, EC 3.1.2.28). Catalysed by 1,4-dihydroxy-2-naphthoyl-CoA hydrolase: AUC44_00160.
* 1-Deoxy-D-xylulose 5-phosphate + Iminoglycine + Thiocarboxy-[sulfur-carrier protein] => 2-[(2R,5Z)-2-Carboxy-4-methylthiazol-5(2H)-ylidene]ethyl phosphate. 1-Deoxy-D-xylulose 5-phosphate + Iminoglycine + Thiocarboxy-[sulfur-carrier protein] <=> 2-[(2R,5Z)-2-Carboxy-4-methylthiazol-5(2H)-ylidene]ethyl phosphate + Sulfur-carrier protein + 2 H2O (R10247, EC 2.8.1.10). Catalysed by thiazole synthase: AUC44_01115.
* Demethylmenaquinol => Menaquinol. Demethylmenaquinol + S-Adenosyl-L-methionine <=> Menaquinol + S-Adenosyl-L-homocysteine (R09736, EC 2.1.1.163). Catalysed by demethylmenaquinone methyltransferase / 2-methoxy-6-polyprenyl-1,4-benzoquinol methylase: AUC44_00920.
* 4-Hydroxybenzoate + all-trans-Polyprenyl diphosphate => 4-Hydroxy-3-polyprenylbenzoate. all-trans-Polyprenyl diphosphate + 4-Hydroxybenzoate <=> 4-Hydroxy-3-polyprenylbenzoate + Diphosphate (R05000, EC 2.5.1.39). Catalysed by 4-hydroxybenzoate polyprenyltransferase: AUC44_00650.
* 4-Hydroxy-3-polyprenylbenzoate => 2-Polyprenylphenol. 2-Polyprenylphenol + CO2 <=> 4-Hydroxy-3-polyprenylbenzoate (R04985, EC 4.1.1.98). Catalysed by 4-hydroxy-3-polyprenylbenzoate decarboxylase: AUC44_00605; flavin prenyltransferase: AUC44_15560.
* 2-Methoxy-6-all-trans-polyprenyl-1,4-benzoquinol => 5-Methoxy-2-methyl-3-(all-trans-polyprenyl)benzene-1,4-diol. S-Adenosyl-L-methionine + 2-Methoxy-6-all-trans-polyprenyl-1,4-benzoquinol <=> S-Adenosyl-L-homocysteine + 5-Methoxy-2-methyl-3-(all-trans-polyprenyl)benzene-1,4-diol (R09737, EC 2.1.1.201). Catalysed by demethylmenaquinone methyltransferase / 2-methoxy-6-polyprenyl-1,4-benzoquinol methylase: AUC44_00920.
* Cob(II)yrinate a,c diamide => Adenosyl cobyrinate a,c diamide. 2 ATP + 2 Cob(II)yrinate a,c diamide + [Reduced NADPH---hemoprotein reductase] <=> 2 Triphosphate + 2 Adenosyl cobyrinate a,c diamide + [Oxidized NADPH---hemoprotein reductase] (R12184, EC 2.5.1.17). Catalysed by cob(I)alamin adenosyltransferase: AUC44_08625.
* Dimethylbenzimidazole => N1-(5-Phospho-alpha-D-ribosyl)-5,6-dimethylbenzimidazole. Nicotinate D-ribonucleotide + Dimethylbenzimidazole <=> Nicotinate + N1-(5-Phospho-alpha-D-ribosyl)-5,6-dimethylbenzimidazole + H+ (R04148, EC 2.4.2.21). Catalysed by nicotinate-nucleotide--dimethylbenzimidazole phosphoribosyltransferase: AUC44_15745.
* N1-(5-Phospho-alpha-D-ribosyl)-5,6-dimethylbenzimidazole => alpha-Ribazole. N1-(5-Phospho-alpha-D-ribosyl)-5,6-dimethylbenzimidazole + H2O <=> alpha-Ribazole + Orthophosphate (R04594, EC 3.1.3.73). Catalysed by alpha-ribazole phosphatase: AUC44_15740.
* Adenosine-GDP-cobinamide + alpha-Ribazole => Cobamide coenzyme. Cobamide coenzyme + GMP <=> Adenosine-GDP-cobinamide + alpha-Ribazole (R05223, EC 2.7.8.26). Catalysed by adenosylcobinamide-GDP ribazoletransferase: AUC44_15735.
* L-Formylkynurenine => L-Kynurenine. L-Formylkynurenine + H2O <=> Formate + L-Kynurenine (R01959, EC 3.5.1.9). Catalysed by arylformamidase: AUC44_05460.
* L-Gulonate => L-Gulono-1,4-lactone. L-Gulono-1,4-lactone + H2O <=> L-Gulonate (R02933, EC 3.1.1.17). Catalysed by gluconolactonase: AUC44_14435.
* Thiamine => Thiamin diphosphate. ATP + Thiamine <=> AMP + Thiamin diphosphate (R00619, EC 2.7.6.2). Catalysed by thiamine pyrophosphokinase: AUC44_05035.
* (2R)-O-Phospho-3-sulfolactate => (2R)-3-Sulfolactate. (2R)-O-Phospho-3-sulfolactate + H2O <=> (2R)-3-Sulfolactate + Orthophosphate (R05789, EC 3.1.3.71). Catalysed by 2-phosphosulfolactate phosphatase: AUC44_10610.
* 3-Aminopropanal => beta-Alanine. 3-Aminopropanal + NAD+ + H2O <=> beta-Alanine + NADH + H+ (R00904, EC 1.2.1.3). Catalysed by aldehyde dehydrogenase (NAD+): AUC44_14275.
* D-Ribose 5-phosphate + D-Glyceraldehyde 3-phosphate + L-Glutamine => Pyridoxal phosphate. D-Ribose 5-phosphate + D-Glyceraldehyde 3-phosphate + L-Glutamine <=> Pyridoxal phosphate + L-Glutamate + 3 H2O + Orthophosphate (R10089, EC 4.3.3.6). Catalysed by pyridoxal 5'-phosphate synthase pdxS subunit: AUC44_06765; pyridoxal 5'-phosphate synthase pdxT subunit: AUC44_06770.
* (R)-2-Hydroxybutane-1,2,4-tricarboxylate <=> Homoisocitrate (R09720, EC 4.2.1.114). Catalysed by methanogen homoaconitase small subunit: AUC44_07725.
* (R)-(Homo)2-citrate <=> (-)-threo-Iso(homo)2-citrate (R10391, EC 4.2.1.114). Catalysed by methanogen homoaconitase small subunit: AUC44_07725.
* (R)-(Homo)3-citrate <=> (-)-threo-Iso(homo)3-citrate (R10394, EC 4.2.1.114). Catalysed by methanogen homoaconitase small subunit: AUC44_07725.
* 4-Amino-4-deoxychorismate => 4-Aminobenzoate. 4-Amino-4-deoxychorismate <=> 4-Aminobenzoate + Pyruvate (R05553, EC 4.1.3.38). Catalysed by 4-amino-4-deoxychorismate lyase: AUC44_13855.
* Phylloquinone => Phylloquinol. Phylloquinone + NADH + H+ <=> Phylloquinol + NAD+ (R03816, EC 1.6.5.2). Catalysed by NAD(P)H dehydrogenase (quinone): AUC44_03125; NAD(P)H dehydrogenase (quinone): AUC44_07920.
* Heme => Heme O. Heme + H2O + trans,trans-Farnesyl diphosphate <=> Heme O + Diphosphate (R07411, EC 2.5.1.141). Catalysed by heme o synthase: AUC44_14665.
* Heme O => Heme A. Heme O + H2O + 2 Acceptor <=> Heme A + 2 Reduced acceptor (R07412, EC 1.17.99.9). Catalysed by heme a synthase: AUC44_14660.
* GTP => 7,8-Dihydroneopterin 3'-triphosphate. GTP + H2O <=> 7,8-Dihydroneopterin 3'-triphosphate + Formate (R00424, EC 3.5.4.16). Catalysed by GTP cyclohydrolase IA: AUC44_12195.
* 7,8-Dihydroneopterin 3'-triphosphate => 6-Pyruvoyltetrahydropterin. 7,8-Dihydroneopterin 3'-triphosphate <=> 6-Pyruvoyltetrahydropterin + Triphosphate (R04286, EC 4.2.3.12). Catalysed by 6-pyruvoyltetrahydropterin/6-carboxytetrahydropterin synthase: AUC44_15615.
* 4-Methyl-5-(2-phosphooxyethyl)thiazole + 4-Amino-5-hydroxymethyl-2-methylpyrimidine diphosphate => Thiamin monophosphate. 4-Amino-5-hydroxymethyl-2-methylpyrimidine diphosphate + 4-Methyl-5-(2-phosphooxyethyl)thiazole <=> Diphosphate + Thiamin monophosphate (R03223, EC 2.5.1.3). Catalysed by thiamine-phosphate pyrophosphorylase: AUC44_01105.
* Menaquinone => Menaquinol. Menaquinone + H+ + NADH <=> Menaquinol + NAD+ (R02964, EC 1.6.5.2). Catalysed by NAD(P)H dehydrogenase (quinone): AUC44_03125; NAD(P)H dehydrogenase (quinone): AUC44_07920.
* Dihydrofolate <=> Folate. Dihydrofolate + NAD+ <=> Folate + NADH + H+ (R02235, EC 1.5.1.3). Catalysed by dihydrofolate reductase: AUC44_15925.
* Folate => Tetrahydrofolate. Tetrahydrofolate + 2 NAD+ <=> Folate + 2 NADH + 2 H+ (R00937, EC 1.5.1.3). Catalysed by dihydrofolate reductase: AUC44_15925.
* Tetrahydrofolate <=> THF-L-glutamate. ATP + Tetrahydrofolate + L-Glutamate <=> ADP + Orthophosphate + THF-L-glutamate (R00942, EC 6.3.2.17). Catalysed by dihydrofolate synthase / folylpolyglutamate synthase: AUC44_15055.
* Folate => Tetrahydrofolate. Tetrahydrofolate + 2 NADP+ <=> Folate + 2 NADPH + 2 H+ (R00940, EC 1.5.1.3). Catalysed by dihydrofolate reductase: AUC44_15925.
* Dihydrofolate <=> Folate. Dihydrofolate + NADP+ <=> Folate + NADPH + H+ (R02236, EC 1.5.1.3). Catalysed by dihydrofolate reductase: AUC44_15925.
* 4-Amino-5-hydroxymethyl-2-methylpyrimidine => 4-Amino-2-methyl-5-(phosphooxymethyl)pyrimidine. ATP + 4-Amino-5-hydroxymethyl-2-methylpyrimidine <=> ADP + 4-Amino-2-methyl-5-(phosphooxymethyl)pyrimidine (R03471, EC 2.7.1.49). Catalysed by hydroxymethylpyrimidine/phosphomethylpyrimidine kinase: AUC44_01125.
* Enzyme N6-(dihydrolipoyl)lysine <=> Enzyme N6-(lipoyl)lysine. Enzyme N6-(dihydrolipoyl)lysine + NAD+ <=> Enzyme N6-(lipoyl)lysine + NADH + H+ (R07618, EC 1.8.1.4). Catalysed by dihydrolipoyl dehydrogenase: AUC44_14960, AUC44_15135.
* Pyridoxal <=> Pyridoxal phosphate. ATP + Pyridoxal <=> ADP + Pyridoxal phosphate (R00174, EC 2.7.1.35). Catalysed by pyridoxine kinase: AUC44_02560.
* L-Methionine => S-Adenosyl-L-methionine. Orthophosphate + Diphosphate + S-Adenosyl-L-methionine <=> ATP + L-Methionine + H2O (R00177, EC 2.5.1.6). Catalysed by S-adenosylmethionine synthetase: AUC44_15380.
* Nicotinate => Nicotinate D-ribonucleotide. Nicotinate D-ribonucleotide + Diphosphate + ADP + Orthophosphate <=> Nicotinate + 5-Phospho-alpha-D-ribose 1-diphosphate + ATP + H2O + H+ (R01724, EC 6.3.4.21). Catalysed by nicotinate phosphoribosyltransferase: AUC44_10420.
* Cob(I)alamin => Cobamide coenzyme. ATP + Cob(I)alamin <=> Triphosphate + Cobamide coenzyme (R01492, EC 2.5.1.17). Catalysed by cob(I)alamin adenosyltransferase: AUC44_08625.
* Pyridoxine <=> Pyridoxine phosphate. ATP + Pyridoxine <=> ADP + Pyridoxine phosphate (R01909, EC 2.7.1.35). Catalysed by pyridoxine kinase: AUC44_02560.
* L-Cysteine => [Enzyme]-S-sulfanylcysteine. [Enzyme]-cysteine + L-Cysteine <=> [Enzyme]-S-sulfanylcysteine + L-Alanine (R07460, EC 2.8.1.7). Catalysed by cysteine desulfurase: AUC44_05950.
* 7,8-Dihydrobiopterin => Tetrahydrobiopterin. Tetrahydrobiopterin + NADP+ <=> 7,8-Dihydrobiopterin + NADPH + H+ (R11765, EC 1.5.1.3). Catalysed by dihydrofolate reductase: AUC44_15925.
* THF-polyglutamate <=> THF-polyglutamate. ATP + THF-polyglutamate(n) + L-Glutamate <=> ADP + Orthophosphate + THF-polyglutamate(n+1) (R04241, EC 6.3.2.17). Catalysed by dihydrofolate synthase / folylpolyglutamate synthase: AUC44_15055.

Modules complete in this genome
* Adenine ribonucleotide biosynthesis, IMP => ADP,ATP (M00049)
* Pyrimidine ribonucleotide biosynthesis, UMP => UDP/UTP,CDP/CTP (M00052)
* Coenzyme A biosynthesis, pantothenate => CoA (M00120)
* Lipoic acid biosynthesis, plants and bacteria, octanoyl-ACP => dihydrolipoyl-E2/H (M00881)
* Molybdenum cofactor biosynthesis, GTP => molybdenum cofactor (M00880)
* Pyridoxal phosphate biosynthesis, R5P + glyceraldehyde-3P + glutamine => pyridoxal-P (M00916)
* Menaquinone biosynthesis, futalosine pathway (M00930)
